PWY-8184 in an organism or community that the file does not name
Subsystem of 374_genome (pavan-kumar-s/community_modelling), a genome-scale metabolic model of an organism or community that the file does not name. It holds 3 reactions and 1 gene.

1. L-Leucine:2-oxoglutarate aminotransferase, EC 2.6.1.6, 2.6.1.42
   2-Oxoglutarate + L-Leucine <=> L-Glutamate + 4MOP  (cytosol)
   Genes: NODE_4_113640_112609

2. L-Valine:2-oxoglutarate aminotransferase, EC 2.6.1.6, 2.6.1.42
   2-Oxoglutarate + L-Valine <=> L-Glutamate + 3-Methyl-2-oxobutanoate  (cytosol)
   Genes: NODE_4_113640_112609

3. L-Isoleucine:2-oxoglutarate aminotransferase, EC 2.6.1.6, 2.6.1.42
   2-Oxoglutarate + L-Isoleucine <=> L-Glutamate + 3MOP  (cytosol)
   Genes: NODE_4_113640_112609